De Novo Triacylglycerol Biosynthesis TG(14:0/24:1(15Z)/18:4(6Z,9Z,12Z,15Z)) (SMP0016594, PW017469)

Organism: Homo sapiens
Category: Metabolite Pathway / Metabolic

Steps
1. NADH + Dihydroxyacetone phosphate + Hydrogen Ion => NAD + Glycerol 3-phosphate; catalysed by Glycerol-3-phosphate dehydrogenase [NAD(+)], cytoplasmic (GPD1)
2. Tetradecanoyl-CoA + Glycerol 3-phosphate => Coenzyme A + LPA(14:0/0:0); catalysed by Glycerol-3-phosphate acyltransferase 1, mitochondrial (GPAM)
3. Nervonoyl-CoA + LPA(14:0/0:0) => Coenzyme A + PA(14:0/24:1(15Z)); catalysed by 1-acyl-sn-glycerol-3-phosphate acyltransferase alpha (AGPAT1)
4. PA(14:0/24:1(15Z)) + Water => DG(14:0/24:1(15Z)/0:0) + Phosphate; catalysed by Phosphatidate phosphatase LPIN1 (LPIN1)
5. DG(14:0/24:1(15Z)/0:0) + Stearidonoyl-CoA => Coenzyme A + TG(14:0/24:1(15Z)/18:4(6Z,9Z,12Z,15Z)); catalysed by Diacylglycerol O-acyltransferase 1 (DGAT1)

Linked pathways
Glycolysis via Dihydroxyacetone phosphate

Proteins
Glycerol-3-phosphate acyltransferase 1, mitochondrial (GPAM, Q9HCL2); Glycerol-3-phosphate dehydrogenase [NAD(+)], cytoplasmic (GPD1, P21695); 1-acyl-sn-glycerol-3-phosphate acyltransferase alpha (AGPAT1, Q99943); Diacylglycerol O-acyltransferase 1 (DGAT1, O75907); Phosphatidate phosphatase LPIN1 (LPIN1, Q14693)

Metabolites
Coenzyme A; DG(14:0/24:1(15Z)/0:0); Dihydroxyacetone phosphate; Glycerol 3-phosphate; Hydrogen Ion; LPA(14:0/0:0); NAD; NADH; Nervonoyl-CoA; PA(14:0/24:1(15Z)); Phosphate; Stearidonoyl-CoA; TG(14:0/24:1(15Z)/18:4(6Z,9Z,12Z,15Z)); Tetradecanoyl-CoA; Water

Description
A triglyceride (TG, triacylglycerol, TAG, or triacylglyceride) is an ester derived from glycerol and three fatty acids. Triglycerides are the main constituents of body fat in humans and other animals, as well as vegetable fat. They are also present in the blood to enable the bidirectional transference of adipose fat and blood glucose from the liver, and are a major component of human skin oils. (Wikipedia) De novo biosynthesis of triglycerides is also known as the phosphatidic acid pathway, and it is mainly associated with the liver and adipose tissue. All membrane-localized enzymes are coloured dark green in the image. First, dihydroxyacetone phosphate (or glycerone phosphate) from glycolysis is used by the cytosolic enzyme glycerol-3-phosphate dehydrogenase [NAD(+)] to synthesize sn-glycerol 3-phosphate. Second, the mitochondrial outer membrane enzyme glycerol-3-phosphate acyltransferase esterifies an acyl-group to the sn-1 position of sn-glycerol 3-phosphate to form 1-acyl-sn-glycerol 3-phosphate (lysophosphatidic acid or LPA). The next three steps are localized to the endoplasmic reticulum membrane. The enzyme 1-acyl-sn-glycerol-3-phosphate acyltransferase converts LPA into phosphatidic acid (1,2-diacyl-sn-glycerol 3-phosphate) by esterifying an acyl-group to the sn-2 position of the glycerol backbone. Next, magnesium-dependent phosphatidate phosphatase catalyzes the conversion of phosphatidic acid into diacylglycerol. Last, the enzyme diacylglycerol O-acyltransferase synthesizes triacylglycerol from diacylglycerol and a fatty acyl-CoA.

References
PMID 18238778, PMID 21873652, PMID 16214399, PMID 8944226, PMID 24549054, PMID 7772607, PMID 14702039, PMID 17974005